M_acetivorans_iMB745 (ankueken/SCC): Threonine and Lysine Metabolism
Organism: Methanosarcina acetivorans C2A
10 reactions and 8 genes.
The model file names no subsystems; reactions are grouped by the subsystem or pathway that their identifiers have in BiGG, VMH, KEGG or MetaCyc, so a group may be only a fragment of its pathway.

reaction | equation | compartment | EC | gene rule | PMID
DAPE: Diaminopimelate epimerase | 26dap-LL ⇌ 26dap-M | cytoplasm | 5.1.1.7 | - | -
DAPDC: Diaminopimelate decarboxylase | 26dap-M + h → co2 + lys-L | cytoplasm | 4.1.1.20 | lysA | -
LYSAM: Lysine 2,3-aminomutase | lys-L ⇌ 36dahx | cytoplasm | 5.4.3.2 | kamA | -
BLAT | 36dahx + accoa → coa + h + nabl | cytoplasm | - | ablB | -
DHDPRy: Dihydrodipicolinate reductase (NADPH) | nadp + thdp ⇌ 23dhdp + h + nadph | cytoplasm | 1.3.1.26 | dapB | -
HSDy: Homoserine dehydrogenase (NADPH) | hom-L + nadp ⇌ aspsa + h + nadph | cytoplasm | 1.1.1.3 | MA_RS13380 | -
DHDPS: Dihydrodipicolinate synthase | aspsa + pyr → 23dhdp + 2 h2o | cytoplasm | - | dapA | -
HSK: Homoserine kinase | atp + hom-L → adp + h + phom | cytoplasm | 2.7.1.39 | - | -
THRS: Threonine synthase | h2o + phom → pi + thr-L | cytoplasm | 4.2.3.1 | thrC | -
SDPTA: Succinyldiaminopimelate transaminase | akg + sl26da ⇌ glu-L + sl2a6o | cytoplasm | 2.6.1.17 | MA_RS00620 | -